AGORA2 Escherichia coli O26 H11 str CVM10224: Vitamin B6 metabolism
Organism: Escherichia coli O26 H11 str CVM10224
14 reactions and 14 genes.

- D-Erythrose 4-phosphate + H2O + NAD+ ⇌ 4-Phospho-D-erythronate + 2 H+ + NADH in the cytosol. Erythrose 4-phosphate dehydrogenase (EC 1.2.1.72), encoded by 1165953.3.2479.peg.
- 4-Phospho-D-erythronate + NAD+ ⇌ H+ + NADH + 2-Oxo-3-hydroxy-4-phosphobutanoate in the cytosol. Erythronate 4-phosphate (4per) dehydrogenase (EC 1.1.1.290), encoded by 1165953.3.2400_4.peg or 1165953.3.456_3.peg.
- L-glutamate + 2-Oxo-3-hydroxy-4-phosphobutanoate ⇌ 2-Oxoglutarate + O-Phospho-4-hydroxy-L-threonine in the cytosol. O-Phospho-4-hydroxy-L-threonine:2-oxoglutarate aminotransferase (EC 2.6.1.52), encoded by 1165953.3.4766.peg.
- H2O + O-Phospho-4-hydroxy-L-threonine → 4-Hydroxy-L-threonine + phosphate in the cytosol. 4-Hydroxy-L-threonine synthase (EC 4.2.3.1), encoded by BC18_RS10015.
- NAD+ + O-Phospho-4-hydroxy-L-threonine ⇌ 2-Amino-3-oxo-4-phosphonooxybutyrate + H+ + NADH in the cytosol. NAD-dependent threonine 4-phosphate dehydrogenase (EC 1.1.1.262), encoded by 1165953.3.3326_6.peg.
- 2-Amino-3-oxo-4-phosphonooxybutyrate + H+ → 3-Amino-2-oxopropyl phosphate + CO2 in the cytosol. 4-hydroxythreonine-4-phosphate dehydrogenase (EC 1.1.1.262), no gene assigned.
- 3-Amino-2-oxopropyl phosphate + 1-deoxy-D-xylulose 5-phosphate → 2 H2O + H+ + Pyridoxine 5-phosphate + phosphate in the cytosol. pyridoxine 5-phosphate synthase (EC 2.6.99.2), encoded by 1165953.3.24.peg.
- O2 + Pyridoxine 5-phosphate → Hydrogen peroxide + Pyridoxal 5-phosphate in the cytosol. Pyridoxine 5-Phosphate Oxidase (EC 1.4.3.5), encoded by 1165953.3.2358.peg.
- H2O + Pyridoxal 5-phosphate → phosphate + Pyridoxal in the cytosol. Pyridoxal 5-Phosphate Phosphatase (EC 3.1.3.74), encoded by 1165953.3.2140_16.peg.
- ATP + Pyridoxal → ADP + H+ + Pyridoxal 5-phosphate in the cytosol. Pyridoxal Kinase (EC 2.7.1.35), encoded by 1165953.3.173_11.peg or 1165953.3.2360_11.peg.
- NAD+ + Pyridoxine 5-phosphate → H+ + NADH + Pyridoxal 5-phosphate in the cytosol. pyridoxine 5-phosphate oxidase (anaerboic (EC 1.4.3.5), no gene assigned.
- ATP + Pyridoxamine → ADP + H+ + Pyridoxamine 5-phosphate in the cytosol. Pyridoxamine Kinase (EC 2.7.1.35), encoded by BC18_RS14835 or BC18_RS25665.
- H2O + O2 + Pyridoxamine 5-phosphate → Hydrogen peroxide + Ammonium + Pyridoxal 5-phosphate in the cytosol. Pyridoxamine 5-Phosphate Oxidase (EC 1.4.3.5), encoded by BC18_RS14845.
- ATP + Pyridoxine → ADP + H+ + Pyridoxine 5-phosphate in the cytosol. Pyridoxine Kinase (EC 2.7.1.35), encoded by BC18_RS14835 or BC18_RS25665.